One subsystem of GCA_001729785.1 (dienerlab/2026_strain_course), a genome-scale metabolic model of an organism or community that the file does not name: 33 reactions and 12 genes.

1. Succinyl-CoA:acetyl-CoA C-acyltransferase, EC 2.3.1.16, 2.3.1.9
   CoA + 3-Oxoadipyl-CoA => Acetyl-CoA + Succinyl-CoA  (cytosol)
   Genes: CP017183_1_2038 or CP017183_1_3019 or CP017183_1_3497 or CP017183_1_4116

2. Acetyl-CoA:acetyl-CoA C-acetyltransferase, EC 2.3.1.16, 2.3.1.9
   2 Acetyl-CoA <=> CoA + Acetoacetyl-CoA  (cytosol)
   Genes: CP017183_1_2038 or CP017183_1_3019 or CP017183_1_3497 or CP017183_1_4116

3. (R)-3-Hydroxybutanoyl-CoA:NADP+ oxidoreductase, EC 1.1.1.36
   H+ + NADPH + Acetoacetyl-CoA => NADP + (R)-3-Hydroxybutanoyl-CoA  (cytosol)
   Genes: CP017183_1_2210 or CP017183_1_3018 or CP017183_1_3545 or CP017183_1_4115

4. (3R)-3-Hydroxybutanoyl-CoA hydro-lyase, EC 4.2.1.55
   (R)-3-Hydroxybutanoyl-CoA <=> H2O + Crotonyl-CoA  (cytosol)
   Genes: CP017183_1_2028

5. (S)-3-Hydroxybutanoyl-CoA hydro-lyase, EC 4.2.1.55
   (S)-3-Hydroxybutyryl-CoA <=> H2O + Crotonyl-CoA  (cytosol)
   Genes: CP017183_1_2028

6. rxn03874, EC 4.2.1.55
   H2O + H+ + Crotonyl-CoA <=> 3-Hydroxybutanoyl-CoA  (cytosol)
   Genes: CP017183_1_2028

7. 3-Hydroxybutyryl-CoA-hydratase, EC 4.2.1.55
   H2O + H+ + Crotonyl-CoA <=> 3-Hydroxybutyryl-CoA  (cytosol)
   Genes: CP017183_1_2028 or CP017183_1_2034 or CP017183_1_2035

8. (S)-3-Hydroxybutanoyl-CoA:NADP+ oxidoreductase, EC 1.1.1.36
   2 H+ + NADPH + Acetoacetyl-CoA => NADP + 3-Hydroxybutanoyl-CoA  (cytosol)
   Genes: CP017183_1_2036 or CP017183_1_2210 or CP017183_1_3018 or CP017183_1_3545 or CP017183_1_4115

9. 3_Hydroxybutyryl_CoA_reductase, EC 1.1.1.36
   NAD + M_3_Hydroxybutyryl_CoA <=> 2 H+ + NADH + Acetoacetyl-CoA  (cytosol)
   Genes: CP017183_1_2210 or CP017183_1_3018 or CP017183_1_3545 or CP017183_1_4115

10. acetyl-CoA:propanoyl-CoA 2-C-acetyltransferase, EC 2.3.1.16, 2.3.1.9
   Acetyl-CoA + Propionyl-CoA <=> CoA + 2-Methylacetoacetyl-CoA  (cytosol)
   Genes: CP017183_1_2038 or CP017183_1_3019 or CP017183_1_3497 or CP017183_1_4116

11. butanoyl-CoA:acetyl-CoA C-butanoyltransferase, EC 2.3.1.16, 2.3.1.9
   Acetyl-CoA + Butyryl-CoA <=> CoA + 3-Oxohexanoyl-CoA  (cytosol)
   Genes: CP017183_1_2038 or CP017183_1_3019 or CP017183_1_3497 or CP017183_1_4116

12. (3R)-3-Hydroxyacyl-CoA:NADP+ oxidoreductase, EC 1.1.1.36
   H+ + NADPH + 3-Oxohexanoyl-CoA <=> NADP + (R)-Hydroxyhexanoyl-CoA  (cytosol)
   Genes: CP017183_1_2210 or CP017183_1_3018 or CP017183_1_3545 or CP017183_1_4115

13. Octanoyl-CoA:acetyl-CoA C-acyltransferase, EC 2.3.1.16, 2.3.1.9
   Acetyl-CoA + Octanoyl-CoA <=> CoA + 3-Oxodecanoyl-CoA  (cytosol)
   Genes: CP017183_1_2038 or CP017183_1_3019 or CP017183_1_3497 or CP017183_1_4116

14. (3R)-3-Hydroxyacyl-CoA:NADP+ oxidoreductase, EC 1.1.1.36
   H+ + NADPH + 3-Oxodecanoyl-CoA <=> NADP + (R)-Hydroxydecanoyl-CoA  (cytosol)
   Genes: CP017183_1_2210 or CP017183_1_3018 or CP017183_1_3545 or CP017183_1_4115

15. myristoyl-CoA:acetylCoA C-myristoyltransferase, EC 2.3.1.16, 2.3.1.9
   Acetyl-CoA + Myristoyl-CoA <=> CoA + 3-Oxopalmitoyl-CoA  (cytosol)
   Genes: CP017183_1_2038 or CP017183_1_3019 or CP017183_1_3497 or CP017183_1_4116

16. Decanoyl-CoA:acetyl-CoA C-acyltransferase, EC 2.3.1.16, 2.3.1.9
   Acetyl-CoA + Decanoyl-CoA <=> CoA + 3-Oxododecanoyl-CoA  (cytosol)
   Genes: CP017183_1_2038 or CP017183_1_3019 or CP017183_1_3497 or CP017183_1_4116

17. (R)-Hydroxyacyl-CoA:NADP oxidoreductase, EC 1.1.1.36
   H+ + NADPH + 3-Oxododecanoyl-CoA <=> NADP + (R)-3-Hydroxydodecanoyl-CoA  (cytosol)
   Genes: CP017183_1_2210 or CP017183_1_3018 or CP017183_1_3545 or CP017183_1_4115

18. Hexanoyl-CoA:acetyl-CoA C-acyltransferase, EC 2.3.1.16, 2.3.1.9
   Acetyl-CoA + Hexanoyl-CoA <=> CoA + 3-Oxooctanoyl-CoA  (cytosol)
   Genes: CP017183_1_2038 or CP017183_1_3019 or CP017183_1_3497 or CP017183_1_4116

19. (3R)-3-Hydroxyacyl-CoA:NADP+ oxidoreductase, EC 1.1.1.36
   H+ + NADPH + 3-Oxooctanoyl-CoA <=> NADP + (R)-Hydroxyoctanoyl-CoA  (cytosol)
   Genes: CP017183_1_2210 or CP017183_1_3018 or CP017183_1_3545 or CP017183_1_4115

20. rxn03796, EC 2.3.1.16, 2.3.1.9
   CoA + Benzoyl acetyl-CoA <=> H+ + Acetyl-CoA + Benzoyl-CoA  (cytosol)
   Genes: CP017183_1_2038 or CP017183_1_3019 or CP017183_1_3497 or CP017183_1_4116

21. Acyl-CoA:acetyl-CoA C-acyltransferase, EC 2.3.1.16, 2.3.1.9
   Acetyl-CoA + Acyl-CoA <=> CoA + 3-Oxoacyl-CoA  (cytosol)
   Genes: CP017183_1_2038 or CP017183_1_3019 or CP017183_1_3497 or CP017183_1_4116

22. (3R)-3-Hydroxyacyl-CoA:NADP+ oxidoreductase, EC 1.1.1.36
   NADP + (R)-3-Hydroxyacyl-CoA <=> H+ + NADPH + 3-Oxoacyl-CoA  (cytosol)
   Genes: CP017183_1_2210 or CP017183_1_3018 or CP017183_1_4115

23. Lauroyl-CoA:acetyl-CoA C-acyltransferase, EC 2.3.1.16, 2.3.1.9
   Acetyl-CoA + Lauroyl-CoA <=> CoA + 3-Oxotetradecanoyl-CoA  (cytosol)
   Genes: CP017183_1_2038 or CP017183_1_3019 or CP017183_1_3497 or CP017183_1_4116

24. (3R)-3-Hydroxyacyl-CoA:NADP+ oxidoreductase, EC 1.1.1.36
   H+ + NADPH + 3-Oxotetradecanoyl-CoA <=> NADP + (R)-3-hydroxytetradecanoyl-coa  (cytosol)
   Genes: CP017183_1_2210 or CP017183_1_3018 or CP017183_1_3545 or CP017183_1_4115

25. rxn07681, EC 2.3.1.16, 2.3.1.9
   Acetyl-CoA + OPC6-CoA <=> CoA + 3-Oxo-OPC8-CoA  (cytosol)
   Genes: CP017183_1_2038 or CP017183_1_3019 or CP017183_1_3497 or CP017183_1_4116

26. rxn07685, EC 2.3.1.16, 2.3.1.9
   Acetyl-CoA + OPC4-CoA <=> CoA + 3-Oxo-OPC6-CoA  (cytosol)
   Genes: CP017183_1_2038 or CP017183_1_3019 or CP017183_1_3497 or CP017183_1_4116

27. rxn07689, EC 2.3.1.16, 2.3.1.9
   Acetyl-CoA + (+)-7-Isojasmonic acid CoA <=> CoA + 3-Oxo-OPC4-CoA  (cytosol)
   Genes: CP017183_1_2038 or CP017183_1_3019 or CP017183_1_3497 or CP017183_1_4116

28. rxn07727, EC 2.3.1.16, 2.3.1.9
   Acetyl-CoA + (4Z,7Z,10Z,13Z,16Z,19Z)-Docosahexaenoyl-CoA <=> CoA + (6Z,9Z,12Z,15Z,18Z,21Z)-3-Oxotetracosahexa-6,9,12,15,18,21-enoyl-CoA  (cytosol)
   Genes: CP017183_1_2038 or CP017183_1_3019 or CP017183_1_3497 or CP017183_1_4116

29. rxn07743, EC 2.3.1.16, 2.3.1.9
   Acetyl-CoA + (4Z,7Z,10Z,13Z,16Z)-Docosapentaenoyl-CoA <=> CoA + (6Z,9Z,12Z,15Z,18Z)-3-Oxotetracosapenta-6,9,12,15,18-enoyl-CoA  (cytosol)
   Genes: CP017183_1_2038 or CP017183_1_3019 or CP017183_1_3497 or CP017183_1_4116

30. 7-methyl-3-oxo-6-octenoyl-CoA:acetyl-CoA C-acyltransferase, EC 2.3.1.16, 2.3.1.9
   CoA + 7-Methyl-3-oxo-6-octenoyl-CoA <=> Acetyl-CoA + 5-Methylhex-4-enoyl-CoA  (cytosol)
   Genes: CP017183_1_2038 or CP017183_1_3019 or CP017183_1_3497 or CP017183_1_4116

31. 3-methylcrotonyl-CoA:acetyl-CoA C-acyltransferase, EC 2.3.1.16, 2.3.1.9
   CoA + 5-Methyl-3-oxo-4-hexenoyl-CoA <=> H+ + Acetyl-CoA + Dimethylacryloyl-CoA  (cytosol)
   Genes: CP017183_1_2038 or CP017183_1_3019 or CP017183_1_3497 or CP017183_1_4116

32. acetyl-CoA C-acyltransferase, putative / 3-ketoacyl-CoA thiolase, putative, EC 2.3.1.16, 2.3.1.9
   CoA + 3alpha,7alpha-Dihydroxy-5beta-24-oxocholestanoyl-CoA => Propionyl-CoA + Chenodeoxyglycocholoyl-CoA  (cytosol)
   Genes: CP017183_1_2038 or CP017183_1_3019 or CP017183_1_3497 or CP017183_1_4116

33. 3-ketoacyl-CoA thiolase, EC 2.3.1.16, 2.3.1.9
   CoA + 3-Oxostearoyl-CoA => H+ + Acetyl-CoA + Palmitoyl-CoA  (cytosol)
   Genes: CP017183_1_2038 or CP017183_1_3019 or CP017183_1_3497 or CP017183_1_4116

Genes: CP017183_1_2038, CP017183_1_3019, CP017183_1_3497, CP017183_1_4116, CP017183_1_2210, CP017183_1_3018, CP017183_1_3545, CP017183_1_4115, CP017183_1_2028, CP017183_1_2036, CP017183_1_2034, CP017183_1_2035

Subsystem: PWY-8425